propanoyl-CoA degradation II in an organism or community that the file does not name
Subsystem of filtered-Reactions.tbl (DriesClose/Validation-PaRMMoSaHN), a genome-scale metabolic model of an organism or community that the file does not name. It holds 8 reactions and 2 genes.

reaction | equation | compartment | EC | gene rule | PMID
rxn00501_c0: 3-Oxopropanoate:NAD+ oxidoreductase (decarboxylating, CoA-acetylating) | NAD + CoA + 3-Oxopropanoate → CO2 + NADH + Acetyl-CoA | cytosol | 1.2.1.18 | OCPOBL_13455 | -
rxn00502_c0: 3-Oxopropanoate:NADP+ oxidoreductase (decarboxylating, CoA-acetylating) | NADP + CoA + 3-Oxopropanoate → CO2 + NADPH + Acetyl-CoA | cytosol | 1.2.1.18 | OCPOBL_13455 | -
rxn00532_c0: 3-oxopropanoate:NADP+ oxidoreductase (CoA-malonylating) | NADP + CoA + 3-Oxopropanoate ⇌ H+ + NADPH + Malonyl-CoA | cytosol | 1.2.1.18 | OCPOBL_13455 | -
rxn09475_c0: acyl-CoA oxidase (octadecanoyl-CoA), peroxisomal | H+ + O2 + strcoa → H2O2 + (2E)-Octadecenoyl-CoA | cytosol | 1.3.3.6 | OCPOBL_03355 | -
rxn09476_c0: acyl-CoA oxidase (hexadecanoyl-CoA), peroxisomal | O2 + Palmitoyl-CoA → H2O2 + (2E)-Hexadecenoyl-CoA | cytosol | 1.3.3.6 | OCPOBL_03355 | -
rxn09477_c0: acyl-CoA oxidase | O2 + Myristoyl-CoA → H2O2 + (2E)-Tetradecenoyl-CoA | cytosol | 1.3.3.6 | OCPOBL_03355 | -
rxn09478_c0: acyl-CoA oxidase (dodecanoyl-CoA), peroxisomal | O2 + Lauroyl-CoA → H2O2 + (2E)-Dodecenoyl-CoA | cytosol | 1.3.3.6 | OCPOBL_03355 | -
rxn09479_c0: acyl-CoA oxidase (decanoyl-CoA), peroxisomal | O2 + Decanoyl-CoA → H2O2 + (2E)-Decenoyl-CoA | cytosol | 1.3.3.6 | OCPOBL_03355 | -